B_producta (DriesClose/Validation-PaRMMoSaHN): L-arabinose degradation II
Organism: an organism or community that the file does not name
28 reactions and 8 genes.

reaction | equation | compartment | EC | gene rule | PMID
Glycerol:NAD+ oxidoreductase | NAD + Glycerol <-> H+ + NADH + D-Glyceraldehyde | cytosol | 1.1.1.1 | OCPOBL_05505 or OCPOBL_15640 or OCPOBL_23490 | -
Glycerol:NADP+ oxidoreductase | NADP + Glycerol <-> H+ + NADPH + D-Glyceraldehyde | cytosol | 1.1.1.21, 1.1.1.139 | OCPOBL_02805 or OCPOBL_05505 or OCPOBL_23490 | -
Xylitol:NADP+ oxidoreductase | NADP + Xylitol <-> H+ + NADPH + Xylose | cytosol | 1.1.1.21, 1.1.1.139 | OCPOBL_05505 or OCPOBL_23490 | -
L-Arabitol:NAD+ 1-oxidoreductase | NAD + L-Lyxitol <-> H+ + NADH + L-Arabinose | cytosol | 1.1.1.21, 1.1.1.139 | OCPOBL_05505 or OCPOBL_23490 | -
L-Arabitol:NADP+ 1-oxidoreductase | NADP + L-Lyxitol <-> H+ + NADPH + L-Arabinose | cytosol | 1.1.1.21, 1.1.1.139 | OCPOBL_05505 or OCPOBL_23490 | -
D-Glucitol:NADP+ 1-oxidoreductase | NADP + Sorbitol <-> H+ + D-Glucose + NADPH | cytosol | 1.1.1.21, 1.1.1.139 | OCPOBL_05505 or OCPOBL_23490 | -
L-arabinitol:NAD+ 4-oxidoreductase (L-xylulose-forming) | NAD + L-Lyxitol <-> H+ + NADH + L-Lyxulose | cytosol | 1.1.1.12 | OCPOBL_03255 or OCPOBL_03325 or OCPOBL_15240 or OCPOBL_18310 | -
Xylitol:NADP+ 4-oxidoreductase (L-xylulose-forming) | NADP + Xylitol <-> H+ + NADPH + L-Lyxulose | cytosol | 1.1.1.10 | OCPOBL_15240 | -
Propane-1,2-diol:NAD+ 1-oxidoreductase | NADP + 1,2-Propanediol <-> H+ + NADPH + Lactaldehyde | cytosol | 1.1.1.21, 1.1.1.139 | OCPOBL_05505 or OCPOBL_23490 | -
Lactaldehyde:NAD+ 1-oxidoreductase | NAD + Lactaldehyde <-> H+ + NADH + 2-Oxopropanal | cytosol | 1.1.1.21, 1.1.1.139 | OCPOBL_05505 or OCPOBL_23490 | -
(R)-Lactaldehyde:NAD+ oxidoreductase | NAD + D-Lactaldehyde <-> H+ + NADH + 2-Oxopropanal | cytosol | 1.1.1.78 | OCPOBL_05505 or OCPOBL_23490 | -
Lactaldehyde:NAD+ 1-oxidoreductase | NAD + L-Lactaldehyde <-> H+ + NADH + 2-Oxopropanal | cytosol | 1.1.1.21, 1.1.1.139 | OCPOBL_05505 or OCPOBL_23490 | -
Alditol:NAD+ 1-oxidoreductase | NAD + Alditol <-> H+ + NADH + Aldose | cytosol | 1.1.1.21, 1.1.1.139 | OCPOBL_05505 or OCPOBL_23490 | -
Alditol:NADP+ 1-oxidoreductase | NADP + Alditol <-> H+ + NADPH + Aldose | cytosol | 1.1.1.21, 1.1.1.139 | OCPOBL_05505 or OCPOBL_23490 | -
galactitol:NAD+ 1-oxidoreductase | H+ + NADH + Galactose <-> NAD + Dulcose | cytosol | 1.1.1.21, 1.1.1.139 | OCPOBL_05505 or OCPOBL_23490 | -
galactitol:NADP+ 1-oxidoreductase | H+ + NADPH + Galactose <-> NADP + Dulcose | cytosol | 1.1.1.21, 1.1.1.139 | OCPOBL_05505 or OCPOBL_23490 | -
galactitol:NAD+ 1-oxidoreductase | H+ + NADH + beta D-Galactose <-> NAD + Dulcose | cytosol | 1.1.1.21, 1.1.1.139 | OCPOBL_05505 or OCPOBL_23490 | -
galactitol:NAD+ 1-oxidoreductase | H+ + NADH + alpha-D-Galactose <-> NAD + Dulcose | cytosol | 1.1.1.21, 1.1.1.139 | OCPOBL_05505 or OCPOBL_23490 | -
galactitol:NADP+ 1-oxidoreductase | H+ + NADPH + beta D-Galactose <-> NADP + Dulcose | cytosol | 1.1.1.21, 1.1.1.139 | OCPOBL_05505 or OCPOBL_23490 | -
galactitol:NADP+ 1-oxidoreductase | H+ + NADPH + alpha-D-Galactose <-> NADP + Dulcose | cytosol | 1.1.1.21, 1.1.1.139 | OCPOBL_05505 or OCPOBL_23490 | -
xylitol:NADP+ oxidoreductase | NADP + Xylitol <-> H+ + NADPH + alpha-D-Xylose | cytosol | 1.1.1.21, 1.1.1.139 | OCPOBL_05505 or OCPOBL_23490 | -
xylitol:NADP+ oxidoreductase | NADP + Xylitol <-> H+ + NADPH + beta-D-Xylose | cytosol | 1.1.1.21, 1.1.1.139 | OCPOBL_05505 or OCPOBL_23490 | -
L-Arabitol:NAD+ 1-oxidoreductase | NAD + L-Lyxitol <-> H+ + NADH + beta-L-Arabinose | cytosol | 1.1.1.21, 1.1.1.139 | OCPOBL_05505 or OCPOBL_23490 | -
L-Arabitol:NADP+ 1-oxidoreductase | NADP + L-Lyxitol <-> H+ + NADPH + beta-L-Arabinose | cytosol | 1.1.1.21, 1.1.1.139 | OCPOBL_05505 or OCPOBL_23490 | -
L-Arabitol:NAD+ 1-oxidoreductase | NAD + L-Lyxitol <-> H+ + NADH + alpha-L-Arabinose | cytosol | 1.1.1.21, 1.1.1.139 | OCPOBL_05505 or OCPOBL_23490 | -
L-Arabitol:NADP+ 1-oxidoreductase | NADP + L-Lyxitol <-> H+ + NADPH + alpha-L-Arabinose | cytosol | 1.1.1.21, 1.1.1.139 | OCPOBL_05505 or OCPOBL_23490 | -
Propane-1,2-diol:NAD+ 1-oxidoreductase | NADP + (2S)-propane-1,2-diol <-> H+ + NADPH + L-Lactaldehyde | cytosol | 1.1.1.21, 1.1.1.139 | OCPOBL_05505 or OCPOBL_23490 | -
Propane-1,2-diol:NAD+ 1-oxidoreductase | NADP + (R)-1,2-Propanediol <-> H+ + NADPH + D-Lactaldehyde | cytosol | 1.1.1.21, 1.1.1.139 | OCPOBL_05505 or OCPOBL_23490 | -

Genes: OCPOBL_05505, OCPOBL_15640, OCPOBL_23490, OCPOBL_02805, OCPOBL_03255, OCPOBL_03325, OCPOBL_15240, OCPOBL_18310